Pentose phosphate pathway in Rhizobium etli
Subsystem of all_models_refined (auz107/DS_Lab), a genome-scale metabolic model of Rhizobium etli. It holds 10 reactions and 14 genes.
The model file names no subsystems; reactions are grouped by the subsystem or pathway that their identifiers have in BiGG, VMH, KEGG or MetaCyc, so a group may be only a fragment of its pathway.

- Nicotinamide adenine dinucleotide phosphate + D-Glucose 6-phosphate => H+ + Nicotinamide adenine dinucleotide phosphate - reduced + 6-phospho-D-glucono-1,5-lactone in the cytosol. glucose 6-phosphate dehydrogenase, encoded by RHE_CH01185 or RHE_CH00704.
- H2O + 6-phospho-D-glucono-1,5-lactone => H+ + 6-Phospho-D-gluconate in the cytosol. 6-phosphogluconolactonase (EC 3.1.1.31), encoded by RHE_CH00703.
- 6-Phospho-D-gluconate => H2O + 2-Dehydro-3-deoxy-D-gluconate 6-phosphate in the cytosol. 6-phosphogluconate dehydratase (EC 4.2.1.12), encoded by RHE_CH00702.
- 2-Dehydro-3-deoxy-D-gluconate 6-phosphate => Glyceraldehyde 3-phosphate + Pyruvate in the cytosol. 2-dehydro-3-deoxy-phosphogluconate aldolase (EC 4.1.2.14, 4.1.2.55), encoded by RHE_CH03635.
- D-Erythrose 4-phosphate + xu5p-D <=> Glyceraldehyde 3-phosphate + D-Fructose 6-phosphate in the cytosol. transketolase (EC 2.2.1.1), encoded by RHE_CH02398 or RHE_CH03495 or RHE_CH02397.
- Glyceraldehyde 3-phosphate + Sedoheptulose 7-phosphate <=> D-Fructose 6-phosphate + D-Erythrose 4-phosphate in the cytosol. transaldolase (EC 2.2.1.2), encoded by RHE_CH03667.
- Alpha-D-Ribose 5-phosphate + xu5p-D <=> Glyceraldehyde 3-phosphate + Sedoheptulose 7-phosphate in the cytosol. transketolase (EC 2.2.1.1), encoded by RHE_CH02398 or RHE_CH03495 or RHE_CH02397.
- Nicotinamide adenine dinucleotide phosphate + 6-Phospho-D-gluconate => CO2 + Nicotinamide adenine dinucleotide phosphate - reduced + ru5p-D in the cytosol. phosphogluconate dehydrogenase (EC 1.1.1.351, 1.1.1.44), encoded by RHE_CH03488 or RHE_CH02468.
- ru5p-D <=> xu5p-D in the cytosol. ribulose 5-phosphate 3-epimerase (EC 5.1.3.1), encoded by RHE_CH02270.
- Alpha-D-Ribose 5-phosphate <=> ru5p-D in the cytosol. ribose-5-phosphate isomerase (EC 5.3.1.6), encoded by RHE_CH02380 or RHE_PF00039.